One subsystem of YT_bin_39_pep (JianfengLiu1/Biohydrogen_GEMs_iMeta), a genome-scale metabolic model of an organism or community that the file does not name: 87 reactions and 65 genes.
The model file names no subsystems; reactions are grouped by the subsystem or pathway that their identifiers have in BiGG, VMH, KEGG or MetaCyc, so a group may be only a fragment of its pathway.

- Chorismate + L-Glutamine → 4-amino-4-deoxychorismate + L-Glutamate in the cytosol. 4-amino-4-deoxychorismate synthase (EC 2.6.1.85), encoded by YT_bin_39_GM000417 or YT_bin_39_GM001012 or (YT_bin_39_GM000417 and YT_bin_39_GM001012).
- 4-amino-4-deoxychorismate → 4-Aminobenzoate + H+ + Pyruvate in the cytosol. 4-aminobenzoate synthase (EC 4.1.3.38), encoded by YT_bin_39_GM001537.
- 4-Aminobenzoate + 6-hydroxymethyl-dihydropterin pyrophosphate → Dihydropteroate + Diphosphate in the cytosol. Dihydropteroate synthase (EC 2.5.1.15), encoded by YT_bin_39_GM000844.
- ATP + Dihydropteroate + L-Glutamate → ADP + 7,8-Dihydrofolate + H+ + Phosphate in the cytosol. Dihydrofolate synthase (EC 6.3.2.12, 6.3.2.17), encoded by YT_bin_39_GM001927.
- 7,8-Dihydrofolate + H+ + NADPH ⇌ NADP+ + 5,6,7,8-Tetrahydrofolate in the cytosol. Dihydrofolate reductase (EC 1.5.1.3), encoded by YT_bin_39_GM000844 or YT_bin_39_GM001547.
- Glyceraldehyde 3-phosphate + H+ + Pyruvate → CO2 + 1-deoxy-D-xylulose 5-phosphate in the cytosol. 1-deoxy-D-xylulose 5-phosphate synthase (EC 2.2.1.7), encoded by YT_bin_39_GM002019.
- 1-deoxy-D-xylulose 5-phosphate + H+ + NADPH → 2-C-methyl-D-erythritol 4-phosphate + NADP+ in the cytosol. 1-deoxy-D-xylulose reductoisomerase (EC 1.1.1.267), encoded by YT_bin_39_GM001339.
- 2-C-methyl-D-erythritol 4-phosphate + CTP + H+ → 4-(cytidine 5'-diphospho)-2-C-methyl-D-erythritol + Diphosphate in the cytosol. 2-C-methyl-D-erythritol 4-phosphate cytidylyltransferase (EC 2.7.7.60), encoded by YT_bin_39_GM002161.
- 4-(cytidine 5'-diphospho)-2-C-methyl-D-erythritol + ATP → 2-phospho-4-(cytidine 5'-diphospho)-2-C-methyl-D-erythritol + ADP + H+ in the cytosol. 4-(cytidine 5'-diphospho)-2-C-methyl-D-erythritol kinase (EC 2.7.1.148), encoded by YT_bin_39_GM001133.
- 2-phospho-4-(cytidine 5'-diphospho)-2-C-methyl-D-erythritol → 2-C-methyl-D-erythritol 2,4-cyclodiphosphate + CMP in the cytosol. 2-C-methyl-D-erythritol 2,4-cyclodiphosphate synthase (EC 4.6.1.12), encoded by YT_bin_39_GM001964.
- 2-C-methyl-D-erythritol 2,4-cyclodiphosphate + NADH → 1-hydroxy-2-methyl-2-(E)-butenyl 4-diphosphate + H2O + NAD+ in the cytosol. 2C-methyl-D-erythritol 2,4 cyclodiphosphate dehydratase, encoded by YT_bin_39_GM001318.
- 1-hydroxy-2-methyl-2-(E)-butenyl 4-diphosphate + H+ + NADH → Dimethylallyl diphosphate + H2O + NAD+ in the cytosol. 1-hydroxy-2-methyl-2-(E)-butenyl 4-diphosphate reductase (dmpp) (EC 1.17.1.2), encoded by YT_bin_39_GM001897 or YT_bin_39_GM001898.
- Dimethylallyl diphosphate + Isopentenyl diphosphate → Geranyl diphosphate + Diphosphate in the cytosol. Dimethylallyltranstransferase (EC 2.5.1.1), encoded by YT_bin_39_GM001925 or YT_bin_39_GM002017.
- Geranyl diphosphate + Isopentenyl diphosphate → Farnesyl diphosphate + Diphosphate in the cytosol. Geranyltranstransferase (EC 2.5.1.10), encoded by YT_bin_39_GM001925 or YT_bin_39_GM002017.
- Farnesyl diphosphate + 5 Isopentenyl diphosphate → All-trans-Octaprenyl diphosphate + 5 Diphosphate in the cytosol. Octaprenyl pyrophosphate synthase (EC 2.5.1.90), encoded by YT_bin_39_GM001925.
- 1,4-Dihydroxy-2-naphthoate + H+ + All-trans-Octaprenyl diphosphate → 2-Demethylmenaquinol 8 + CO2 + Diphosphate in the cytosol. 1,4-dihydroxy-2-naphthoate octaprenyltransferase (EC 2.5.1.74), encoded by YT_bin_39_GM000645.
- Farnesyl diphosphate + 8 Isopentenyl diphosphate + H+ → 8 Diphosphate + Undecaprenyl diphosphate in the cytosol. Undecaprenyl diphosphate synthase (EC 2.5.1.31), encoded by YT_bin_39_GM002118.
- 1-hydroxy-2-methyl-2-(E)-butenyl 4-diphosphate + H+ + NADH → H2O + Isopentenyl diphosphate + NAD+ in the cytosol. 1-hydroxy-2-methyl-2-(E)-butenyl 4-diphosphate reductase (ipdp) (EC 1.17.1.2), encoded by YT_bin_39_GM001897 or YT_bin_39_GM001898.
- 1-deoxy-D-xylulose 5-phosphate + NAD+ + O-Phospho-4-hydroxy-L-threonine → CO2 + 2 H2O + H+ + NADH + Pyridoxine 5'-phosphate + Phosphate in the cytosol. Pyridoxine 5'-phosphate synthase, encoded by YT_bin_39_GM001726 or (YT_bin_39_GM000991 and YT_bin_39_GM001726).
- O2 + Pyridoxine 5'-phosphate → Hydrogen peroxide + Pyridoxal 5'-phosphate in the cytosol. Pyridoxine 5'-phosphate oxidase (EC 1.4.3.5), no gene assigned.
- D-Alanine + Pyridoxal 5'-phosphate → Pyridoxamine 5'-phosphate + Pyruvate in the cytosol. D-alanine transaminase, encoded by YT_bin_39_GM001915.
- H2O + O2 + Pyridoxamine 5'-phosphate → Hydrogen peroxide + Ammonium + Pyridoxal 5'-phosphate in the cytosol. Pyridoxamine 5'-phosphate oxidase (EC 1.4.3.5), no gene assigned.
- L-Alanine + Pyridoxal 5'-phosphate → Pyridoxamine 5'-phosphate + Pyruvate in the cytosol. Alanine transaminase, encoded by YT_bin_39_GM001915.
- NAD+ + Pyridoxine 5'-phosphate → H+ + NADH + Pyridoxal 5'-phosphate in the cytosol. Pyridoxine 5'-phosphate oxidase (anaerboic, no gene assigned.
- ATP + L-Cysteine + 1-deoxy-D-xylulose 5-phosphate + L-Tyrosine → 4-Hydroxy-benzyl alcohol + 4-Methyl-5-(2-phosphoethyl)-thiazole + L-Alanine + AMP + CO2 + H2O + H+ + Diphosphate in the cytosol. Thiazole phosphate synthesis, encoded by YT_bin_39_GM001478 or YT_bin_39_GM001649 or (YT_bin_39_GM000877 and YT_bin_39_GM002071 and YT_bin_39_GM002072) or (YT_bin_39_GM001649 and YT_bin_39_GM002071 and YT_bin_39_GM002072).
- 2-Methyl-4-amino-5-hydroxymethylpyrimidine diphosphate + 4-Methyl-5-(2-phosphoethyl)-thiazole + H+ → Diphosphate + Thiamin monophosphate in the cytosol. Thiamine-phosphate diphosphorylase (EC 2.5.1.3), encoded by YT_bin_39_GM001327.
- ATP + Thiamin monophosphate → ADP + Thiamine diphosphate in the cytosol. Thiamine-phosphate kinase (EC 2.7.4.16), encoded by YT_bin_39_GM000578.
- L-Alanine + H+ + Pimeloyl-CoA ⇌ 8-Amino-7-oxononanoate + CO2 + CoA in the cytosol. 8-amino-7-oxononanoate synthase (EC 2.3.1.47), encoded by YT_bin_39_GM000007.
- 8-Amino-7-oxononanoate + S-Adenosyl-L-methionine ⇌ S-Adenosyl-4-methylthio-2-oxobutanoate + 7,8-Diaminononanoate in the cytosol. Adenosylmethionine-8-amino-7-oxononanoate transaminase (EC 2.6.1.62), encoded by YT_bin_39_GM000207.
- ATP + CO2 + 7,8-Diaminononanoate → ADP + Dethiobiotin + 3 H+ + Phosphate in the cytosol. Dethiobiotin synthase (EC 6.3.3.3), encoded by YT_bin_39_GM000072.
- Dethiobiotin + 2 Sulfur ⇌ Biotin + Hydrogen sulfide in the cytosol. Biotin synthase (EC 2.8.1.6), encoded by YT_bin_39_GM001690.
- ATP + L-Glutamate + TRNA (Glu) → AMP + L-Glutamyl-tRNA(Glu) + Diphosphate in the cytosol. Glutamyl-tRNA synthetase (EC 6.1.1.17, 6.1.1.24), encoded by YT_bin_39_GM000640.
- L-Glutamyl-tRNA(Glu) + H+ + NADPH → L-Glutamate 1-semialdehyde + NADP+ + TRNA (Glu) in the cytosol. Glutamyl-tRNA reductase (EC 1.2.1.70), encoded by YT_bin_39_GM002078.
- L-Glutamate 1-semialdehyde ⇌ 5-Amino-4-oxopentanoate in the cytosol. Glutamate-1-semialdehyde aminotransferase (EC 5.4.3.8), encoded by YT_bin_39_GM000119.
- 2 5-Amino-4-oxopentanoate → 2 H2O + H+ + Porphobilinogen in the cytosol. Porphobilinogen synthase (EC 4.2.1.24), encoded by YT_bin_39_GM001738.
- H2O + 4 Porphobilinogen → Hydroxymethylbilane + 4 Ammonium in the cytosol. Hydroxymethylbilane synthase (EC 2.5.1.61, 4.3.1.8), encoded by YT_bin_39_GM002077.
- Hydroxymethylbilane → H2O + Uroporphyrinogen III in the cytosol. Uroporphyrinogen-III synthase (EC 4.2.1.75), encoded by YT_bin_39_GM002076.
- 2 S-Adenosyl-L-methionine + Uroporphyrinogen III → 2 S-Adenosyl-L-homocysteine + Dihydrosirohydrochlorin + H+ in the cytosol. Uroporphyrinogen methyltransferase (EC 2.1.1.107), encoded by YT_bin_39_GM001136 or YT_bin_39_GM002076.
- Dihydrosirohydrochlorin + NAD+ → H+ + NADH + Sirohydrochlorin in the cytosol. Sirohydrochlorin dehydrogenase (NAD) (EC 1.3.1.76), encoded by YT_bin_39_GM001136.
- Fe2+ + Sirohydrochlorin → 3 H+ + Siroheme in the cytosol. Sirohydrochlorin ferrochelatase (EC 4.99.1.4), encoded by YT_bin_39_GM001136.
- 4 H+ + Uroporphyrinogen III → 4 CO2 + Coproporphyrinogen III in the cytosol. Uroporphyrinogen decarboxylase (uroporphyrinogen III) (EC 4.1.1.37), no gene assigned.
- Coproporphyrinogen III + 2 H+ + O2 → 2 CO2 + 2 H2O + Protoporphyrinogen IX in the cytosol. Coproporphyrinogen oxidase (O2 required) (EC 1.3.3.3), encoded by YT_bin_39_GM000058.
- 1.5 O2 + Protoporphyrinogen IX → 3 H2O + Protoporphyrin in the cytosol. Protoporphyrinogen oxidase (aerobic) (EC 1.3.3.4), encoded by YT_bin_39_GM001717.
- Fe2+ + Protoporphyrin → 2 H+ + Protoheme in the cytosol. Ferrochelatase (EC 4.99.1.1), no gene assigned.
- 2 S-Adenosyl-L-methionine + Coproporphyrinogen III → 2 CO2 + 2 5'-Deoxyadenosine + 2 L-Methionine + Protoporphyrinogen IX in the cytosol. Oxygen Independent coproporphyrinogen-III oxidase (EC 1.3.98.3, 1.3.99.22), encoded by YT_bin_39_GM000058.
- 5'-Deoxyadenosine + H2O → 5'-deoxyribose + Adenine in the cytosol. 5'-deoxyadenosine nuclosidase, no gene assigned.
- L-Glutamate + 2-Oxo-3-hydroxy-4-phosphobutanoate ⇌ 2-Oxoglutarate + O-Phospho-4-hydroxy-L-threonine in the cytosol. O-Phospho-4-hydroxy-L-threonine:2-oxoglutarate aminotransferase (EC 2.6.1.52), encoded by YT_bin_39_GM000102.
- 2-Demethylmenaquinone 8 + S-Adenosyl-L-methionine → S-Adenosyl-L-homocysteine + H+ + Menaquinone 8 in the cytosol. S-adenosylmethione:2-demethylmenaquinone methyltransferase, no gene assigned.
- L-Aspartate + H+ → Beta-Alanine + CO2 in the cytosol. Aspartate 1-decarboxylase (EC 4.1.1.11, 4.1.1.15), no gene assigned.
- Beta-Alanine + ATP + (R)-Pantoate → AMP + H+ + (R)-Pantothenate + Diphosphate in the cytosol. Pantothenate synthase (EC 6.3.2.1), encoded by YT_bin_39_GM001353.
- ATP + (R)-Pantothenate → D-4'-Phosphopantothenate + ADP + H+ in the cytosol. Pantothenate kinase (EC 2.7.1.33), no gene assigned.
- D-4'-Phosphopantothenate + CTP + L-Cysteine → N-((R)-4-Phosphopantothenoyl)-L-cysteine + CMP + H+ + Diphosphate in the cytosol. Phosphopantothenate-cysteine ligase (EC 6.3.2.5), encoded by YT_bin_39_GM000680 or YT_bin_39_GM000686.
- N-((R)-4-Phosphopantothenoyl)-L-cysteine + H+ → CO2 + Pantetheine 4'-phosphate in the cytosol. Phosphopantothenoylcysteine decarboxylase (EC 4.1.1.36), encoded by YT_bin_39_GM000680 or YT_bin_39_GM000686.
- ATP + H+ + Pantetheine 4'-phosphate → Dephospho-CoA + Diphosphate in the cytosol. Pantetheine-phosphate adenylyltransferase (EC 2.7.7.3), encoded by YT_bin_39_GM000234.
- ATP + Dephospho-CoA → ADP + CoA + H+ in the cytosol. Dephospho-CoA kinase (EC 2.7.1.24), encoded by YT_bin_39_GM000928.
- ATP + CoA + Pimelate → AMP + Pimeloyl-CoA + Diphosphate in the cytosol. 6-carboxyhexanoate-CoA ligase (EC 6.2.1.14), no gene assigned.
- D-Ribulose 5-phosphate → 3,4-dihydroxy-2-butanone 4-phosphate + Formate in the cytosol. 3,4-Dihydroxy-2-butanone-4-phosphate synthase (EC 4.1.99.12), encoded by YT_bin_39_GM000265.
- 4-(1-D-Ribitylamino)-5-aminouracil + 3,4-dihydroxy-2-butanone 4-phosphate → 6,7-Dimethyl-8-(1-D-ribityl)lumazine + 2 H2O + Phosphate in the cytosol. Riboflavin synthase (EC 2.5.1.78, 2.5.1.9), encoded by YT_bin_39_GM000993 or YT_bin_39_GM002031 or (YT_bin_39_GM000993 and YT_bin_39_GM002031).
- 2 6,7-Dimethyl-8-(1-D-ribityl)lumazine → 4-(1-D-Ribitylamino)-5-aminouracil + Riboflavin C17H20N4O6 in the cytosol. Riboflavin synthase (EC 2.5.1.9), encoded by YT_bin_39_GM000993 or YT_bin_39_GM002031 or (YT_bin_39_GM000993 and YT_bin_39_GM002031).
- ATP + Riboflavin C17H20N4O6 → ADP + FMN C17H19N4O9P + H+ in the cytosol. Riboflavin kinase (EC 2.7.1.26), encoded by YT_bin_39_GM000009.
- ATP + FMN C17H19N4O9P + H+ → FAD + Diphosphate in the cytosol. FMN adenylyltransferase (EC 2.7.7.2), encoded by YT_bin_39_GM000009.
- D-Erythrose 4-phosphate + H2O + NAD+ ⇌ 4-Phospho-D-erythronate + 2 H+ + NADH in the cytosol. Erythrose 4-phosphate dehydrogenase (EC 1.2.1.72), encoded by YT_bin_39_GM001958.
- 4-Phospho-D-erythronate + NAD+ ⇌ H+ + NADH + 2-Oxo-3-hydroxy-4-phosphobutanoate in the cytosol. Erythronate 4-phosphate (4per) dehydrogenase (EC 1.1.1.290), encoded by YT_bin_39_GM000845.
- Reduced glutathione + H2O → Cys Gly + L-Glutamate in the periplasm. Glutathione hydralase (periplasmic) (EC 3.4.19.13), no gene assigned.
- GTP + H2O → 2-Amino-4-hydroxy-6-(erythro-1,2,3-trihydroxypropyl)dihydropteridine triphosphate + Formate + H+ in the cytosol. GTP cyclohydrolase I (EC 3.5.4.16), no gene assigned.
- 2-Amino-4-hydroxy-6-(erythro-1,2,3-trihydroxypropyl)dihydropteridine triphosphate + H2O → Dihydroneopterin monophosphate + H+ + Diphosphate in the cytosol. Dihydroneopterin triphosphate pyrophosphatase (EC 3.6.1.67), encoded by YT_bin_39_GM000643.
- Dihydroneopterin monophosphate + H2O → Dihydroneopterin + Phosphate in the cytosol. Dihydroneopterin monophosphate dephosphorylase (EC 3.6.1.-), encoded by YT_bin_39_GM000643.
- Dihydroneopterin ⇌ 6-hydroxymethyl dihydropterin + Glycolaldehyde in the cytosol. Dihydroneopterin aldolase reversible (EC 4.1.2.25), no gene assigned.
- 6-hydroxymethyl dihydropterin + ATP → 6-hydroxymethyl-dihydropterin pyrophosphate + AMP + H+ in the cytosol. 6-hydroxymethyl-dihydropterin pyrophosphokinase (EC 2.7.6.3), encoded by YT_bin_39_GM001352.
- GTP + 3 H2O → 2,5-Diamino-6-(ribosylamino)-4-(3H)-pyrimidinone 5'-phosphate + Formate + 2 H+ + Diphosphate in the cytosol. GTP cyclohydrolase II (25drapp) (EC 3.5.4.25), encoded by YT_bin_39_GM000265.
- 2,5-Diamino-6-(ribosylamino)-4-(3H)-pyrimidinone 5'-phosphate + H2O + H+ → 5-Amino-6-(5'-phosphoribosylamino)uracil + Ammonium in the cytosol. Diaminohydroxyphosphoribosylaminopryrimidine deaminase (25drapp) (EC 3.5.4.26), encoded by YT_bin_39_GM001637.
- 5-Amino-6-(5'-phosphoribosylamino)uracil + H+ + NADPH → 5-Amino-6-(5'-phosphoribitylamino)uracil + NADP+ in the cytosol. 5-amino-6-(5-phosphoribosylamino)uracil reductase (EC 1.1.1.193), encoded by YT_bin_39_GM001637.
- 5-Amino-6-(5'-phosphoribitylamino)uracil + H2O → 4-(1-D-Ribitylamino)-5-aminouracil + Phosphate in the cytosol. Pyrimidine phosphatase (EC 3.1.3.-, 3.1.3.104), encoded by YT_bin_39_GM002031.
- 4-Amino-5-hydroxymethyl-2-methylpyrimidine + ATP → 4-Amino-2-methyl-5-phosphomethylpyrimidine + ADP + H+ in the cytosol. Hydroxymethylpyrimidine kinase (ATP) (EC 2.7.1.49), no gene assigned.
- 4-Amino-2-methyl-5-phosphomethylpyrimidine + ATP → 2-Methyl-4-amino-5-hydroxymethylpyrimidine diphosphate + ADP in the cytosol. Phosphomethylpyrimidine kinase (EC 2.7.4.7), no gene assigned.
- 3-Methyl-2-oxobutanoate + H2O + 5,10-Methylenetetrahydrofolate → 2-Dehydropantoate + 5,6,7,8-Tetrahydrofolate in the cytosol. 3-methyl-2-oxobutanoate hydroxymethyltransferase (EC 2.1.2.11), encoded by YT_bin_39_GM002094.
- 2-Dehydropantoate + H+ + NADPH → NADP+ + (R)-Pantoate in the cytosol. 2-dehydropantoate 2-reductase (EC 1.1.1.169), encoded by YT_bin_39_GM001474.
- H2O + NAD+ → AMP + 2 H+ + NMN in the cytosol. NAD diphosphatase (EC 3.6.1.22, 3.6.1.9), encoded by YT_bin_39_GM001636.
- ATP + H+ + NMN → NAD+ + Diphosphate in the cytosol. Nicotinamide-nucleotide adenylyltransferase (EC 2.7.7.1, 2.7.7.18), encoded by YT_bin_39_GM000812.
- H2O + NMN → Ammonium + Nicotinate D-ribonucleotide in the cytosol. Nicotinamide-nucleotide amidase (EC 3.5.1.42), encoded by YT_bin_39_GM001061.
- ATP + NAD+ → ADP + H+ + NADP+ in the cytosol. NAD kinase (EC 2.7.1.23), encoded by YT_bin_39_GM002020.
- ATP + Deamino-NAD+ + Ammonium → AMP + H+ + NAD+ + Diphosphate in the cytosol. NAD synthase (nh3) (EC 6.3.1.5, 6.3.5.1), encoded by YT_bin_39_GM000270.
- O-Succinylbenzoyl-CoA → CoA + 1,4-Dihydroxy-2-naphthoate in the cytosol. Naphthoate synthase (EC 4.1.3.36), no gene assigned.
- Dihydroxyacetone phosphate + Iminoaspartate → 2 H2O + Phosphate + Quinolinate in the cytosol. Quinolinate synthase (EC 2.5.1.72), encoded by YT_bin_39_GM000884.
- 2 H+ + 5-Phospho-alpha-D-ribose 1-diphosphate + Quinolinate → CO2 + Nicotinate D-ribonucleotide + Diphosphate in the cytosol. Nicotinate-nucleotide diphosphorylase (carboxylating) (EC 2.4.2.19), encoded by YT_bin_39_GM000770.
- S-Adenosyl-L-methionine + NADPH + L-Tyrosine → P-Cresol + 5'-Deoxyadenosine + Dehydroglycine + H+ + L-Methionine + NADP+ in the cytosol. Tyrosine lyase (EC 4.1.99.19), encoded by YT_bin_39_GM002071.
- Chorismate → 4-Hydroxybenzoate + Pyruvate in the cytosol. Chorismate pyruvate lyase (EC 4.1.3.40), no gene assigned.

Genes: YT_bin_39_GM001537, YT_bin_39_GM000417, YT_bin_39_GM001012, YT_bin_39_GM001915, YT_bin_39_GM000207, YT_bin_39_GM000007, YT_bin_39_GM001637, YT_bin_39_GM001690, YT_bin_39_GM001133, YT_bin_39_GM000058, YT_bin_39_GM000265, YT_bin_39_GM000072, YT_bin_39_GM000844, YT_bin_39_GM001547, YT_bin_39_GM001927, YT_bin_39_GM000645, YT_bin_39_GM001925, YT_bin_39_GM002017, YT_bin_39_GM001897, YT_bin_39_GM001898, YT_bin_39_GM000643, YT_bin_39_GM000928, YT_bin_39_GM001474, YT_bin_39_GM001339, YT_bin_39_GM002019, YT_bin_39_GM001958, YT_bin_39_GM000009, YT_bin_39_GM000119, YT_bin_39_GM002078, YT_bin_39_GM000640, YT_bin_39_GM002077, YT_bin_39_GM001352, YT_bin_39_GM001318, YT_bin_39_GM001964, YT_bin_39_GM002161, YT_bin_39_GM002094, YT_bin_39_GM001636, YT_bin_39_GM002020, YT_bin_39_GM000270, YT_bin_39_GM000812, YT_bin_39_GM001061, YT_bin_39_GM000770, YT_bin_39_GM000102, YT_bin_39_GM001353, YT_bin_39_GM001726, YT_bin_39_GM000991, YT_bin_39_GM000845, YT_bin_39_GM002031, YT_bin_39_GM001738, YT_bin_39_GM000680, YT_bin_39_GM000686, YT_bin_39_GM001717, YT_bin_39_GM000234, YT_bin_39_GM000884, YT_bin_39_GM000993, YT_bin_39_GM001136, YT_bin_39_GM001478, YT_bin_39_GM001649, YT_bin_39_GM000877, YT_bin_39_GM002071, YT_bin_39_GM002072, YT_bin_39_GM000578, YT_bin_39_GM001327, YT_bin_39_GM002118, YT_bin_39_GM002076

Subsystem: Cofactor and Prosthetic Group Biosynthesis